One subsystem of EMBL GEMs Treponema vincentii F0403, a genome-scale metabolic model of Treponema vincentii F0403: 4 reactions and 4 genes.
The model file names no subsystems; reactions are grouped by the subsystem or pathway that their identifiers have in BiGG, VMH, KEGG or MetaCyc, so a group may be only a fragment of its pathway.

1. Allantoinase, EC 3.5.2.5
   Allantoin + H2O => Allantoate + H+  (cytosol)
   Genes: hydA [WP_016518178_1]

2. Carbamate kinase, EC 2.7.2.2
   ATP + CO2 + Ammonium <=> ADP + Carbamoyl phosphate + 2 H+  (cytosol)
   Genes: arcC [WP_006190056_1]

3. Nitric oxide reductase (rubredoxin)
   2 H+ + 2 Nitric oxide + 2 Rubredoxin reduced => H2O + Nitrous oxide + 2 Rubredoxin oxidized  (cytosol)
   Genes: HMPREF1222_RS01105 [WP_016517851_1] and rd [WP_016518219_1]

4. Ureidoglycolate hydrolase, EC 3.5.3.19
   2 H+ + H2O + (-)-Ureidoglycolate => CO2 + Glyoxylate + 2 Ammonium  (cytosol)

Subsystem: Nitrogen metabolism